D-galactose degradation V (Leloir pathway) in an organism or community that the file does not name
Subsystem of Generated by homology with MetaCyc database (JunGeng/Microbiota-D3), a genome-scale metabolic model of an organism or community that the file does not name. It holds 4 reactions and 5 genes.

1. mutarotase;galactose-1-epimerase;Aldose 1-epimerase;aldose-1-epimerase (ALDOSE1EPIM-RXN), EC 5.1.3.3
   beta-D-galactopyranose <-> alpha-D-galactopyranose  (system)
   Genes: WP_009248637.1

2. galactokinase (GALACTOKIN-RXN), EC 2.7.1.6
   alpha-D-galactopyranose + ATP <-> ADP + alpha-D-galactose 1-phosphate + H+  (system)
   Genes: WP_039910073.1

3. UDP-glucose 4-epimerase;UDP-galactose 4-epimerase;UDP-D-glucose/UDP-D-galactose 4-epimerase;UDP-glucose-4-epimerase (UDPGLUCEPIM-RXN), EC 5.1.3.2
   UDP-alpha-D-glucose <-> UDP-alpha-D-galactose  (system)
   Genes: WP_004604915.1 or WP_004607912.1

4. phosphoglucomutase;alpha-phosphoglucomutase (PHOSPHOGLUCMUT-RXN), EC 5.4.2.2
   alpha-D-glucopyranose 1-phosphate <-> D-glucose-6-phosphate  (system)
   Genes: WP_004607155.1